One subsystem of AGORA2 Streptococcus mutans M21, a genome-scale metabolic model of Streptococcus mutans M21, version 2.01: 167 reactions and 123 genes.

- ATP + H2O → ADP + H+ + phosphate in the cytosol. Demand for ATP, Cytosolic, no gene assigned. MetaNetX MNXR892.
- → DNA replication in the cytosol. DNA replication, encoded by SMU62_RS06065 and SMU62_RS06140 and (SMU62_RS03830 or WP_002271040.1) and (SMU62_RS01785 or I6L88_RS00510 [WP_002261867.1] or WP_002269471.1) and SMU62_RS00325 and SMU62_RS02750 and (SMU62_RS03835 or WP_002262562.1) and SMU62_RS01330 and SMU62_RS02550 and SMU62_RS01580 and unknown gene and SMU62_RS04570 and SMU62_RS09325 and (SMU62_RS0109465 or WP_025985802.1) and (SMU62_RS05275 or WP_002283665.1) and (SMU62_RS02755 or dnaA [WP_002262648.1]) and SMU62_RS08760 and unknown gene and SMU62_RS01435 and (SMU62_RS06410 or WP_032528117.1) and SMU62_RS00660 and SMU62_RS00310 and (WP_002283689.1 or SMU62_RS05025).
- → Protein biosynthesis in the cytosol. Protein biosynthesis, encoded by SMU62_RS01790 and SMU62_RS05525 and SMU62_RS05855 and SMU62_RS07650 and (SMU62_RS01200 or SMU62_RS02445 or SMU62_RS06810) and SMU62_RS08385 and SMU62_RS04840 and SMU62_RS08270 and SMU62_RS01225 and SMU62_RS05315 and SMU62_RS08390 and SMU62_RS07610 and SMU62_RS07720 and (SMU62_RS02705 or WP_002271743.1) and SMU62_RS05365 and SMU62_RS05865 and SMU62_RS07630 and SMU62_RS08260 and SMU62_RS07675 and SMU62_RS07685 and SMU62_RS07640 and SMU62_RS02930 and SMU62_RS00465 and SMU62_RS07600 and SMU62_RS02910 and SMU62_RS02970 and (SMU62_RS09320 or WP_002266353.1) and SMU62_RS08020 and SMU62_RS06925 and SMU62_RS07525 and SMU62_RS02540 and SMU62_RS07025 and SMU62_RS06805 and SMU62_RS07830 and unknown gene and SMU62_RS01075 and SMU62_RS07725 and SMU62_RS01430 and SMU62_RS07970 and SMU62_RS07680 and SMU62_RS07605 and SMU62_RS07695 and SMU62_RS07665 and SMU62_RS06940 and SMU62_RS04835 and SMU62_RS06345 and SMU62_RS07645 and SMU62_RS08940 and SMU62_RS01130 and SMU62_RS07700 and SMU62_RS02855 and SMU62_RS01895 and SMU62_RS07660 and SMU62_RS01780 and SMU62_RS07620 and SMU62_RS07670 and SMU62_RS08875 and SMU62_RS07730 and SMU62_RS07625 and SMU62_RS08265 and SMU62_RS02085 and SMU62_RS07615 and SMU62_RS07235 and SMU62_RS08110 and SMU62_RS08115 and SMU62_RS07690 and SMU62_RS06795 and SMU62_RS05725 and SMU62_RS07635 and SMU62_RS07655 and (SMU62_RS06790 or SMU62_RS08255) and SMU62_RS02850 and SMU62_RS08655 and SMU62_RS00865 and SMU62_RS07835 and SMU62_RS01420 and SMU62_RS07740.
- → RNA transcription in the cytosol. RNA transcription, encoded by unknown genes and SMU62_RS08860 and SMU62_RS01440 and SMU62_RS01450 and SMU62_RS05135 and SMU62_RS01455 and SMU62_RS02070 and SMU62_RS02075 and SMU62_RS07735 and (SMU62_RS08000 or WP_002262511.1) and SMU62_RS05740 and SMU62_RS00240.
Boundary reactions, cytosol, leaves the system: 2-(Hydroxymethyl)phenol; 5-Methylthio-D-ribose; Hydroquinone; teichuronic acid (GlcA + GalNac, 45 repeating unit).
Boundary reactions, cytosol, both ways: 4,5-dihydroxy-2,3-pentanedione; Produced biomass; Peptidoglycan polymer (n-1 subunits).
Boundary reactions, extracellular space, both ways: 4-Aminobenzoate; 4-Amino-5-hydroxymethyl-2-methylpyrimidine; 7-Aminoclonazepam; chenodeoxycholate; L-cysteate(1-); Acetate; Acetaldehyde; N-acetyl-D-glucosamine; (R)-Acetoin; Adenine; Adenosylcobalamin; L-alanine; L-alanyl-L-aspartate; L-alanyl-L-glutamine; L-alanyl-L-glutamate; L-alanylglycine; L-alanyl-L-histidine; L-alanyl-L-leucine; L-alanyl-L-threonine; 7-Amino Nitrozepam; L-arabinose; Arbutin; L-arginine; Arsenobetaine; L-aspartate; Biotin; butanesulfonate; benzoate; Benzamide; calcium(2+); Cadmium; cellobiose; L-cysteinylglycine; Chloramphenicol; Choline; Cholate; Choline sulfate; Citrate; Chloride; Carbon dioxide; Co2+; L-Carnitine; crotonobetaine; Cu2+; L-cysteine; Clonazepam; deoxycholic acid; Gemcitabine; 2,2-Difluorodeoxyuridine; glycochenodeoxycholate; Diacetyl; ethanesulfonate; Ethanol; Fe2+; Fe3+; Ferrichrome; Folate; Formate; D-Fructose; D-Galactose; galactitol; D-Glucosamine; gamma-butyrobetaine; glycocholate; D-glucose; L-glutamine; L-glutamate; Glycine; Glycyl-L-asparagine; Glycyl-L-aspartate; glycine betaine; Gly-Cys; Glycyl-L-glutamine; Glycyl-L-glutamate; Glycylleucine; Glycyl-L-methionine; Glycylphenylalanine; Glycylproline; Glycyl-L-tyrosine; Guanine; proton; Water; Hydrogen sulfide; hexanesulfonate; Hg2+; L-histidine; L-isoleucine; Chicory inulin; Isethionic acid; potassium; Kestose (2 fru, 1 glc inulin-type fructo-oligosaccharide); Kestopentaose (4 fru, 1 glc inulin-type fructo-oligosaccharide); Kestotetraose (3 fru, 1 glc inulin-type fructo-oligosaccharide); L-lactate; Lactose; L-leucine; L-lysine; Maltose; Maltohexaose; maltotriose; D-Mannose; mannotriose (beta-1,4); Melibiose; D-Methionine; L-methionine; L-methionyl-L-alanine; L-methionine-R-sulfoxide; L-Methionine Sulfoxide; magnesium; Mn2+; D-Mannitol; 3-(n-Morpholino)Propanesulfonic Acid; methanesulfonate; Nicotinate; Nicotinamide; Nitrosochloramphenicol; Ammonium; NMN; Nitrazepam, Benzalin, Neozepam; O2; Lead; L-phenylalanine; Protoheme; hydrogenphosphate; (R)-Pantothenate; L-proline; Putrescine; Pyridoxamine; Pyridoxine; Ubiquinone-8; Raffinose; Riboflavin; Salicin; D-glucitol; L-serine; sulfate; Spermidine; starch, structure 1 (1,6-{7[1,4-Glc], 4[1,4-Glc]}); starch, structure 2 (1,6-{2[1,4-Glc], [1,4-Glc]}); Stachyose; Succinate; Sucrose; sulfoacetate; Taurine; taurocholate; taurochenodeoxycholate; Taurodeoxycholic acid; Thiamin; L-threonine; Trehalose.
Boundary reactions, extracellular space, both ways: L-tryptophan; L-tyrosine; uracil; L-valine; xylitol; Zinc.

Genes: SMU62_RS06065, SMU62_RS06140, SMU62_RS03830, WP_002271040.1, SMU62_RS01785, I6L88_RS00510, WP_002269471.1, SMU62_RS00325, SMU62_RS02750, SMU62_RS03835, WP_002262562.1, SMU62_RS01330, SMU62_RS02550, SMU62_RS01580, SMU62_RS04570, SMU62_RS09325, SMU62_RS0109465, WP_025985802.1, SMU62_RS05275, WP_002283665.1, SMU62_RS02755, dnaA, SMU62_RS08760, SMU62_RS01435, SMU62_RS06410, WP_032528117.1, SMU62_RS00660, SMU62_RS00310, WP_002283689.1, SMU62_RS05025, SMU62_RS01790, SMU62_RS05525, SMU62_RS05855, SMU62_RS07650, SMU62_RS01200, SMU62_RS02445, SMU62_RS06810, SMU62_RS08385, SMU62_RS04840, SMU62_RS08270, SMU62_RS01225, SMU62_RS05315, SMU62_RS08390, SMU62_RS07610, SMU62_RS07720, SMU62_RS02705, WP_002271743.1, SMU62_RS05365, SMU62_RS05865, SMU62_RS07630, SMU62_RS08260, SMU62_RS07675, SMU62_RS07685, SMU62_RS07640, SMU62_RS02930, SMU62_RS00465, SMU62_RS07600, SMU62_RS02910, SMU62_RS02970, SMU62_RS09320, WP_002266353.1, SMU62_RS08020, SMU62_RS06925, SMU62_RS07525, SMU62_RS02540, SMU62_RS07025, SMU62_RS06805, SMU62_RS07830, SMU62_RS01075, SMU62_RS07725, SMU62_RS01430, SMU62_RS07970, SMU62_RS07680, SMU62_RS07605, SMU62_RS07695, SMU62_RS07665, SMU62_RS06940, SMU62_RS04835, SMU62_RS06345, SMU62_RS07645, SMU62_RS08940, SMU62_RS01130, SMU62_RS07700, SMU62_RS02855, SMU62_RS01895, SMU62_RS07660, SMU62_RS01780, SMU62_RS07620, SMU62_RS07670, SMU62_RS08875, SMU62_RS07730, SMU62_RS07625, SMU62_RS08265, SMU62_RS02085, SMU62_RS07615, SMU62_RS07235, SMU62_RS08110, SMU62_RS08115, SMU62_RS07690, SMU62_RS06795, SMU62_RS05725, SMU62_RS07635, SMU62_RS07655, SMU62_RS06790, SMU62_RS08255, SMU62_RS02850, SMU62_RS08655, SMU62_RS00865, SMU62_RS07835, SMU62_RS01420, SMU62_RS07740, SMU62_RS08860, SMU62_RS01440, SMU62_RS01450, SMU62_RS05135, SMU62_RS01455, SMU62_RS02070, SMU62_RS02075, SMU62_RS07735, SMU62_RS08000, WP_002262511.1, SMU62_RS05740, SMU62_RS00240

Subsystem: Exchange/demand reaction